Metabolism of other amino acids in Homo sapiens
Subsystem of Generic genome-scale metabolic model of Homo sapiens (QuantitativeBiology/ai-hackathon-humangem), a genome-scale metabolic model of Homo sapiens. It holds 23 reactions and 27 genes.

1. Methionine Synthase, EC 2.1.1.13
   5-methyl-THF + selenohomocysteine -> H+ + selenomethionine + THF  (nucleus)

2. Methionine Synthase, EC 2.1.1.13
   5-methyl-THF + selenohomocysteine -> H+ + selenomethionine + THF  (endoplasmic reticulum)

3. Flavin-Containing Monooxygenase, EC 1.14.13.8
   H+ + NADPH + O2 + selenomethionine -> H2O + NADP+ + selenomethionine-se-oxide  (endoplasmic reticulum)
   Genes: FMO3 or FMO1 or FMO4 or FMO2 or FMO5

4. ATP:selenate adenylyltransferase, EC 2.7.7.4
   ATP + H+ + selenate -> adenylylselenate + PPi  (cytosol)

5. ATP:adenylylsulfate 3'-phosphotransferase, EC 2.7.1.25
   adenylylselenate + ATP -> 3-phosphoadenylylselenate + ADP + H+  (cytosol)
   Genes: PAPSS1 or PAPSS2

6. 3-phosphoadenylylselenate reduction
   3-phosphoadenylylselenate + NADPH -> H+ + NADP+ + PAP + selenite  (cytosol)

7. hydrogen selenide:NADP+ oxidoreductase, EC 1.8.1.9
   4 H+ + 3 NADPH + selenite <-> 3 H2O + 3 NADP+ + selenide  (cytosol)
   Genes: TXNRD2 or TXNRD3 or TXNRD1

8. ATP:selenide, water phosphotransferase, EC 2.7.9.3
   ATP + H2O + selenide -> AMP + Pi + selenophosphate  (cytosol)
   Genes: SEPHS1 or SEPHS2

9. L-selenocysteine selenide-lyase (L-alanine-forming), EC 4.4.1.16
   alanine + H+ + pyridoxal-phosphate + selenide <-> pyridoxine-phosphate + selenocysteine  (cytosol)
   Genes: SCLY

10. Selenocystathionine Lysteine-lyase (deaminating), EC 4.4.1.1
   H2O + selenocystathionine <-> 2-oxobutyrate + H+ + NH3 + selenocysteine  (cytosol)
   Genes: CTH

11. Selenomethionine methanethiol-lyase (deaminating), EC 4.4.1.1
   H2O + selenomethionine <-> 2-oxobutyrate + H+ + methaneselenol + NH3  (cytosol)
   Genes: CTH

12. S-Adenosyl-L-methionine:thiol S-methyltransferase, EC 2.1.1.9
   H+ + SAH + se-methyl-L-selenocysteine <-> SAM + selenocysteine  (cytosol)

13. L-Serine hydro-lyase (adding homocysteine), EC 4.2.1.22
   H2O + selenocystathionine -> selenohomocysteine + serine  (cytosol)
   Genes: CBS

14. Se-Adenosylselenohomocysteine hydrolase, EC 3.13.2.1
   H2O + se-adenosyl-L-selenohomocysteine <-> adenosine + selenohomocysteine  (cytosol)
   Genes: AHCY or AHCYL2

15. flavin-containing monooxygenase (selenomethionine), EC 1.14.13.8
   H+ + NADPH + O2 + selenomethionine -> H2O + NADP+ + selenomethionine-se-oxide  (cytosol)
   Genes: FMO3 or FMO1 or FMO4 or FMO2 or FMO5
   Evidence: PMID 17173378, 15037206

16. ATP:L-selenomethione S-adenosyltransferase, EC 2.5.1.6
   ATP + H2O + selenomethionine <-> Pi + PPi + se-adenosylselenomethionine  (cytosol)
   Genes: MAT1A or MAT2A

17. Se-methyl-L-selenocysteine methaneselenol-lyase (deaminating, EC 4.4.1.16
   H2O + se-methyl-L-selenocysteine -> H+ + methaneselenol + NH3 + pyruvate  (cytosol)
   Genes: SCLY

18. Selenomethionine:tRNAMet ligase (AMP-forming), EC 6.1.1.10
   ATP + selenomethionine + tRNA(met) -> AMP + PPi + selenomethionyl-tRNA(met)  (cytosol)
   Genes: MARS1 or MARS2

19. D-alanine:oxygen oxidoreductase (deaminating), EC 1.4.3.3
   D-alanine + FAD + H2O -> FADH2 + H+ + NH3 + pyruvate  (peroxisome)
   Genes: DAO

20. DNA (cytosine-5-)-methyltransferase (DNA), EC 2.1.1.37
   DNA + se-adenosylselenomethionine -> DNA-5-methylcytosine + H+ + se-adenosyl-L-selenohomocysteine  (nucleus)
   Genes: (DNMT3B and DNMT1) or TRDMT1 or DNMT3A or DNMT3L

21. D-Arginine:oxygen oxidoreductase (deaminating), EC 1.4.3.3
   D-arginine + FAD + H2O -> 5-guanidino-2-oxopentanoate + FADH2 + H+ + NH3  (peroxisome)
   Genes: DAO

22. D-Ornithine:oxygen oxidoreductase (deaminating), EC 1.4.3.3
   D-ornithine + FAD + H2O -> 5-amino-2-oxopentanoic acid + FADH2 + H+ + NH3  (peroxisome)
   Genes: DAO

23. flavin containing dimethylaniline monoxygenase (hypotaurine), EC 1.14.13.8
   H+ + hypotaurine + NADH + O2 -> H2O + NAD+ + taurine  (cytosol)
   Genes: FMO1
   Evidence: PMID 32156684